# De Novo Triacylglycerol Biosynthesis TG(14:1(9Z)/14:1(9Z)/18:1(9Z)) (SMP0020782, PW021657)

Organism: Homo sapiens
Category: Metabolic

## Summary
A triglyceride (TG, triacylglycerol, TAG, or triacylglyceride) is an ester derived from glycerol and three fatty acids. Triglycerides are the main constituents of body fat in humans and other animals, as well as vegetable fat. They are also present in the blood to enable the bidirectional transference of adipose fat and blood glucose from the liver, and are a major component of human skin oils. (Wikipedia) De novo biosynthesis of triglycerides is also known as the phosphatidic acid pathway, and it is mainly associated with the liver and adipose tissue. All membrane-localized enzymes are coloured dark green in the image. First, dihydroxyacetone phosphate (or glycerone phosphate) from glycolysis is used by the cytosolic enzyme glycerol-3-phosphate dehydrogenase [NAD(+)] to synthesize sn-glycerol 3-phosphate. Second, the mitochondrial outer membrane enzyme glycerol-3-phosphate acyltransferase esterifies an acyl-group to the sn-1 position of sn-glycerol 3-phosphate to form 1-acyl-sn-glycerol 3-phosphate (lysophosphatidic acid or LPA). The next three steps are localized to the endoplasmic reticulum membrane. The enzyme 1-acyl-sn-glycerol-3-phosphate acyltransferase converts LPA into phosphatidic acid (1,2-diacyl-sn-glycerol 3-phosphate) by esterifying an acyl-group to the sn-2 position of the glycerol backbone. Next, magnesium-dependent phosphatidate phosphatase catalyzes the conversion of phosphatidic acid into diacylglycerol. Last, the enzyme diacylglycerol O-acyltransferase synthesizes triacylglycerol from diacylglycerol and a fatty acyl-CoA.

## Reactions
1. NADH + Dihydroxyacetone phosphate + Hydrogen Ion => NAD + Glycerol 3-phosphate; catalyst: Glycerol-3-phosphate dehydrogenase [NAD(+)], cytoplasmic (GPD1)
2. Myristoleoyl-CoA + Glycerol 3-phosphate => Coenzyme A + LPA(14:1(9Z)/0:0); catalyst: Glycerol-3-phosphate acyltransferase 1, mitochondrial (GPAM)
3. Myristoleoyl-CoA + LPA(14:1(9Z)/0:0) => Coenzyme A + PA(14:1(9Z)/14:1(9Z)); catalyst: 1-acyl-sn-glycerol-3-phosphate acyltransferase alpha (AGPAT1)
4. Water + PA(14:1(9Z)/14:1(9Z)) => DG(14:1(9Z)/14:1(9Z)/0:0) + Phosphate; catalyst: Phosphatidate phosphatase LPIN1 (LPIN1)
5. Oleoyl-CoA + DG(14:1(9Z)/14:1(9Z)/0:0) => Coenzyme A + TG(14:1(9Z)/14:1(9Z)/18:1(9Z)); catalyst: Diacylglycerol O-acyltransferase 1 (DGAT1)

## Linked pathways
Glycolysis via Dihydroxyacetone phosphate

## Proteins
Glycerol-3-phosphate acyltransferase 1, mitochondrial (GPAM, Q9HCL2); Glycerol-3-phosphate dehydrogenase [NAD(+)], cytoplasmic (GPD1, P21695); 1-acyl-sn-glycerol-3-phosphate acyltransferase alpha (AGPAT1, Q99943); Diacylglycerol O-acyltransferase 1 (DGAT1, O75907); Phosphatidate phosphatase LPIN1 (LPIN1, Q14693)

## Metabolites
Coenzyme A; DG(14:1(9Z)/14:1(9Z)/0:0); Dihydroxyacetone phosphate; Glycerol 3-phosphate; Hydrogen Ion; LPA(14:1(9Z)/0:0); Myristoleoyl-CoA; NAD; NADH; Oleoyl-CoA; PA(14:1(9Z)/14:1(9Z)); Phosphate; TG(14:1(9Z)/14:1(9Z)/18:1(9Z)); Water

## References
PMID 18238778, PMID 21873652, PMID 16214399, PMID 8944226, PMID 24549054, PMID 7772607, PMID 14702039, PMID 17974005